# Cardiolipin Biosynthesis CL(a-13:0/18:0/18:0/24:0) (SMP0319934)

Organism: Mus musculus
Category: Metabolite Pathway / Metabolic

## Description
Cardiolipin (CL) is an important component of the inner mitochondrial membrane where it constitutes about 20% of the total lipid composition. It is essential for the optimal function of numerous enzymes that are involved in mitochondrial energy metabolism (Wikipedia). Cardiolipin biosynthesis occurs mainly in the mitochondria, but there also exists an alternative synthesis route for CDP-diacylglycerol that takes place in the endoplasmic reticulum. This second route may supplement this pathway. All membrane-localized enzymes are coloured dark green in the image. First, dihydroxyacetone phosphate (or glycerone phosphate) from glycolysis is used by the cytosolic enzyme glycerol-3-phosphate dehydrogenase [NAD(+)] to synthesize sn-glycerol 3-phosphate. Second, the mitochondrial outer membrane enzyme glycerol-3-phosphate acyltransferase esterifies an acyl-group to the sn-1 position of sn-glycerol 3-phosphate to form 1-acyl-sn-glycerol 3-phosphate (lysophosphatidic acid or LPA). Third, the enzyme 1-acyl-sn-glycerol-3-phosphate acyltransferase converts LPA into phosphatidic acid (PA or 1,2-diacyl-sn-glycerol 3-phosphate) by esterifying an acyl-group to the sn-2 position of the glycerol backbone. PA is then transferred to the inner mitochondrial membrane to continue cardiolipin synthesis. Fourth, magnesium-dependent phosphatidate cytidylyltransferase catalyzes the conversion of PA into CDP-diacylglycerol. Fifth, CDP-diacylglycerol--glycerol-3-phosphate 3-phosphatidyltransferase synthesizes phosphatidylglycerophosphate (PGP). Sixth, phosphatidylglycerophosphatase and protein-tyrosine phosphatase dephosphorylates PGP to form phosphatidylglycerol (PG). Last, cardiolipin synthase catalyzes the synthesis of cardiolipin by transferring a phosphatidyl group from a second CDP-diacylglycerol to PG. It requires a divalent metal cation cofactor.

## Proteins
Glycerol-3-phosphate dehydrogenase [NAD(+)], cytoplasmic (Gpd1, P13707); Glycerol-3-phosphate dehydrogenase [NAD(+)], cytoplasmic (Gpd1, Q5DTS5); 1-Acyl-sn-glycerol-3-phosphate acyltransferase epsilon (Agpat5, Q9D1E8); 1-acyl-sn-glycerol-3-phosphate acyltransferase epsilon (Agpat5, Q8CGN6); Phosphatidate cytidylyltransferase 2 (Cds2, Q99L43); Phosphatidate cytidylyltransferase 2 (Cds2, Q6NSU1); CDP-diacylglycerol--glycerol-3-phosphate 3-phosphatidyltransferase, mitochondrial (Pgs1, Q8BHF7); CDP-diacylglycerol--glycerol-3-phosphate 3-phosphatidyltransferase, mitochondrial (Pgs1, Q8R4R7); Phosphatidylglycerophosphatase and protein-tyrosine phosphatase 1 (Ptpmt1, Q66GT5); Phosphatidylglycerophosphatase and protein-tyrosine phosphatase 1 (Ptpmt1, Q9D622); Glycerol-3-phosphate acyltransferase; Cardiolipin synthase

## Genes in the diagram
Gpam, Crls1

## Metabolites
Anteisotridecanoyl-CoA; CDP-DG(18:0/24:0); Coenzyme A; Cytidine monophosphate; Cytidine triphosphate; Dihydroxyacetone phosphate; Glycerol 3-phosphate; Hydrogen Ion; LysoPA(a-13:0/0:0); NAD; NADH; PG(16:0/16:0); Phosphate; Pyrophosphate; Stearoyl-CoA; Water

## Reactions among these elements
1. Dihydroxyacetone phosphate + NADH => Glycerol 3-phosphate + NAD; catalyst: Glycerol-3-phosphate dehydrogenase [NAD(+)], cytoplasmic (Gpd1)
2. Anteisotridecanoyl-CoA + Glycerol 3-phosphate => Coenzyme A + LysoPA(a-13:0/0:0); catalyst: Glycerol-3-phosphate acyltransferase

## References
PMID 3027100, PMID 3755721, PMID 3015943, PMID 1721057, PMID 16682971, PMID 16141072